Organism: Homo sapiens
Category: Metabolite Pathway / Metabolic

Description:
A triglyceride (TG, triacylglycerol, TAG, or triacylglyceride) is an ester derived from glycerol and three fatty acids. Triglycerides are the main constituents of body fat in humans and other animals, as well as vegetable fat. They are also present in the blood to enable the bidirectional transference of adipose fat and blood glucose from the liver, and are a major component of human skin oils. (Wikipedia) De novo biosynthesis of triglycerides is also known as the phosphatidic acid pathway, and it is mainly associated with the liver and adipose tissue. All membrane-localized enzymes are coloured dark green in the image. First, dihydroxyacetone phosphate (or glycerone phosphate) from glycolysis is used by the cytosolic enzyme glycerol-3-phosphate dehydrogenase [NAD(+)] to synthesize sn-glycerol 3-phosphate. Second, the mitochondrial outer membrane enzyme glycerol-3-phosphate acyltransferase esterifies an acyl-group to the sn-1 position of sn-glycerol 3-phosphate to form 1-acyl-sn-glycerol 3-phosphate (lysophosphatidic acid or LPA). The next three steps are localized to the endoplasmic reticulum membrane. The enzyme 1-acyl-sn-glycerol-3-phosphate acyltransferase converts LPA into phosphatidic acid (1,2-diacyl-sn-glycerol 3-phosphate) by esterifying an acyl-group to the sn-2 position of the glycerol backbone. Next, magnesium-dependent phosphatidate phosphatase catalyzes the conversion of phosphatidic acid into diacylglycerol. Last, the enzyme diacylglycerol O-acyltransferase synthesizes triacylglycerol from diacylglycerol and a fatty acyl-CoA.

Reactions and transport:
1. NADH + Dihydroxyacetone phosphate + Hydrogen Ion => NAD + Glycerol 3-phosphate; catalyst: Glycerol-3-phosphate dehydrogenase [NAD(+)], cytoplasmic (GPD1)
2. Palmitoleyl-CoA + Glycerol 3-phosphate => Coenzyme A + LPA(16:1(9Z)/0:0); catalyst: Glycerol-3-phosphate acyltransferase 1, mitochondrial (GPAM)
3. LPA(16:1(9Z)/0:0) + Docosadienoyl-CoA => Coenzyme A + PA(16:1(9Z)/22:2(13Z,16Z)); catalyst: 1-acyl-sn-glycerol-3-phosphate acyltransferase alpha (AGPAT1)
4. Water + PA(16:1(9Z)/22:2(13Z,16Z)) => DG(16:1(9Z)/22:2(13Z,16Z)/0:0) + Phosphate; catalyst: Phosphatidate phosphatase LPIN1 (LPIN1)
5. DG(16:1(9Z)/22:2(13Z,16Z)/0:0) + gamma-Linolenoyl-CoA => Coenzyme A + TG(16:1(9Z)/22:2(13Z,16Z)/18:3(6Z,9Z,12Z)); catalyst: Diacylglycerol O-acyltransferase 1 (DGAT1)

Linked pathways:
Glycolysis via Dihydroxyacetone phosphate

Proteins:
Glycerol-3-phosphate acyltransferase 1, mitochondrial (GPAM, Q9HCL2); Glycerol-3-phosphate dehydrogenase [NAD(+)], cytoplasmic (GPD1, P21695); 1-acyl-sn-glycerol-3-phosphate acyltransferase alpha (AGPAT1, Q99943); Diacylglycerol O-acyltransferase 1 (DGAT1, O75907); Phosphatidate phosphatase LPIN1 (LPIN1, Q14693)

Metabolites:
Coenzyme A; DG(16:1(9Z)/22:2(13Z,16Z)/0:0); Dihydroxyacetone phosphate; Docosadienoyl-CoA; Glycerol 3-phosphate; Hydrogen Ion; LPA(16:1(9Z)/0:0); NAD; NADH; PA(16:1(9Z)/22:2(13Z,16Z)); Palmitoleyl-CoA; Phosphate; TG(16:1(9Z)/22:2(13Z,16Z)/18:3(6Z,9Z,12Z)); Water; gamma-Linolenoyl-CoA

References:
PMID 18238778, PMID 21873652, PMID 16214399, PMID 8944226, PMID 24549054, PMID 7772607, PMID 14702039, PMID 17974005

Pathway: De Novo Triacylglycerol Biosynthesis TG(16:1(9Z)/22:2(13Z,16Z)/18:3(6Z,9Z,12Z)) (SMP0021502, PW022377)